Nicotinate and nicotinamide metabolism in Herbaspirillum seropedicae
Subsystem of KBase model GCF_001040945.1, a genome-scale metabolic model of Herbaspirillum seropedicae. It holds 13 reactions and 14 genes.
The model file names no subsystems; reactions are grouped by the subsystem or pathway that their identifiers have in BiGG, VMH, KEGG or MetaCyc, so a group may be only a fragment of its pathway.

1. Nicotinamide ribonucleotide phosphohydrolase, EC 3.1.3.5
   H2O + Nicotinamide ribonucleotide -> Phosphate + N-Ribosylnicotinamide  (cytosol)
   Genes: ACP92_RS21120

2. Nicotinamide amidohydrolase, EC 3.5.1.19, 3.5.1.4
   H2O + Nicotinamide -> NH3 + Niacin  (cytosol)
   Genes: ACP92_RS22825

3. Nicotinate D-ribonucleotide:diphosphate phosphoribosyltransferase, EC 2.4.2.11
   PPi + Nicotinate ribonucleotide <-> PRPP + Niacin  (cytosol)
   Genes: pncB and pncB

4. Nicotinate-nucleotide:pyrophosphate phosphoribosyltransferase (carboxylating), EC 2.4.2.19
   H+ + PRPP + Quinolinate -> CO2 + PPi + Nicotinate ribonucleotide  (cytosol)
   Genes: nadC

5. Nicotinate D-ribonucleotide phosphohydrolase, EC 3.1.3.5
   H2O + Nicotinate ribonucleotide -> Phosphate + Nicotinate D-ribonucleoside  (cytosol)
   Genes: ACP92_RS21120

6. ATP:nicotinamide-nucleotide adenylyltransferase, EC 2.7.7.1, 2.7.7.18
   ATP + Nicotinate ribonucleotide <-> PPi + Deamido-NAD  (cytosol)
   Genes: ACP92_RS17720

7. Deamido-NAD+:L-glutamine amido-ligase (AMP-forming), EC 6.3.5.1
   H2O + ATP + L-Glutamine + Deamido-NAD -> NAD + PPi + AMP + L-Glutamate + 2 H+  (cytosol)
   Genes: ACP92_RS22815 and ACP92_RS09415

8. deamido-NAD+:ammonia ligase (AMP-forming), EC 6.3.1.5, 6.3.5.1
   ATP + NH3 + Deamido-NAD -> NAD + PPi + AMP + 2 H+  (cytosol)
   Genes: ACP92_RS09415 and ACP92_RS22815

9. ATP:nicotinamide-nucleotide adenylyltransferase, EC 2.7.7.1, 2.7.7.18
   ATP + Nicotinamide ribonucleotide <-> NAD + PPi  (cytosol)
   Genes: ACP92_RS22810

10. NADPH:NAD+ oxidoreductase (B-specific), EC 1.6.1.1, 1.6.1.2, 1.6.1.3
   NAD + NADPH <-> NADH + NADP  (cytosol)
   Genes: (ACP92_RS03480 and ACP92_RS03490) or ACP92_RS03495

11. ATP:NAD+ 2'-phosphotransferase, EC 2.7.1.23
   ATP + NAD <-> NADP + ADP + H+  (cytosol)
   Genes: ACP92_RS03055

12. L-aspartate:oxygen oxidoreductase, EC 1.4.3.16
   O2 + L-Aspartate -> H2O2 + H+ + Iminoaspartate  (cytosol)
   Genes: nadB

13. glycerone phosphate:iminosuccinate alkyltransferase (cyclizing), EC 2.5.1.72
   Glycerone-phosphate + Iminoaspartate -> 2 H2O + Phosphate + Quinolinate  (cytosol)
   Genes: nadA